AGORA2 Cutibacterium acnes SK182: Folate metabolism
Organism: Cutibacterium acnes SK182
30 reactions and 31 genes.

reaction | equation | compartment | EC | gene rule | PMID
ADCS: 4-amino-4-deoxychorismate synthase | chorismate + L-glutamine -> 4-amino-4-deoxychorismate + L-glutamate | cytosol | 2.6.1.85 | 679193.4.1498_21_22.peg or 679193.4.1498_21_22.peg | -
ADCL: 4-aminobenzoate synthase | 4-amino-4-deoxychorismate -> 4-Aminobenzoate + H+ + Pyruvate | cytosol | 4.1.3.38 | 679193.4.1821.peg | -
DHPS: dihydropteroate synthase | 2-Amino-4-hydroxy-6-hydroxymethyl-7,8-dihydropteridine + 4-Aminobenzoate -> Dihydropteroate + H2O | cytosol | 2.5.1.15 | (HMPREF9205_RS00515 or WP_002517047.1) or WP_002520560.1 | -
DHFS: dihydrofolate synthase | ATP + Dihydropteroate + L-glutamate -> ADP + 7,8-Dihydrofolate + H+ + phosphate | cytosol | 6.3.2.12 | 679193.4.383_11_19.peg | -
DHFOR2: dihydrofolate reductase | 7,8-Dihydrofolate + NADP+ <-> Folate + NADPH | cytosol | 1.5.1.3 | HMPREF9205_RS06065 | -
DHFR: Dihydrofolate Reductase | 7,8-Dihydrofolate + H+ + NADPH <-> NADP+ + 5,6,7,8-Tetrahydrofolate | cytosol | 1.5.1.3 | 679193.4.1019_12.peg | -
5MTHFGLUNFT: 5-Formyltetrahydrofolate:L-glutamate N-formiminotransferase | 5-formyltetrahydrofolate(2-) + L-glutamate <-> H+ + N-Formyl-L-glutamate + 5,6,7,8-Tetrahydrofolate | cytosol | - | HMPREF9205_RS07205 or WP_002517988.1 | -
FPGS_tm: TetrahydrofolateL-glutamate gamma-ligase (ADP-forming) | ATP + L-glutamate + 5,6,7,8-Tetrahydrofolate -> ADP + H+ + phosphate + Tetrahydrofolyl-[Glu](2) | cytosol | 6.3.2.17 | 679193.4.383_11_19.peg | -
FTHFL: Formate-Tetrahydrofolate Ligase | ATP + Formate + 5,6,7,8-Tetrahydrofolate -> 10-Formyltetrahydrofolate + ADP + phosphate | cytosol | 6.3.2.17 | WP_032496461.1 or HMPREF9205_RS03155 | -
FPGS7: Folylpolyglutamate Synthetase (10Fthf) | 10-Formyltetrahydrofolate + ATP + 4 L-glutamate -> 10-formyltetrahydrofolate-[Glu](5) + ADP + 3 H2O + H+ + phosphate | cytosol | 6.3.2.17 | HMPREF9205_RS08875 and HMPREF9205_RS08875 | -
FTHFD: formyltetrahydrofolate deformylase | 10-Formyltetrahydrofolate + H2O -> Formate + H+ + 5,6,7,8-Tetrahydrofolate | cytosol | 3.5.1.10 | WP_002516034.1 or HMPREF9205_RS05755 | -
GLUFORT: Glutamate formiminotransferase (EC 2.1.2.5) @ Glutamate formyltransferase | 5-Formiminotetrahydrofolate + L-glutamate <-> N-Formimidoyl-L-glutamate + H+ + 5,6,7,8-Tetrahydrofolate | cytosol | 2.1.2.5 | WP_002517988.1 or HMPREF9205_RS07205 | -
GLYCL: Glycine Cleavage System | Glycine + NAD+ + 5,6,7,8-Tetrahydrofolate -> CO2 + 5,10-Methylenetetrahydrofolate + NADH + Ammonium | cytosol | 2.1.2.10 | HMPREF9205_RS05725 or WP_002515979.1 | -
METFR: methylenetetrahydrofolate reductase NADPH2 | 5-Methyltetrahydrofolate + NADP+ <-> 2 H+ + 5,10-Methylenetetrahydrofolate + NADPH | cytosol | 1.5.1.20 | HMPREF9205_RS09265 | -
MTHFD: Methylenetetrahydrofolate Dehydrogenase (NADP) | 5,10-Methylenetetrahydrofolate + NADP+ <-> 5,10-Methenyltetrahydrofolate + NADPH | cytosol | 1.5.1.5 | HMPREF9205_RS05740 and HMPREF9205_RS05740 | -
FOMETR: aminomethyltransferase | 5-formyltetrahydrofolate(2-) + H+ <-> H2O + 5,10-Methenyltetrahydrofolate | cytosol | - | HMPREF9205_RS05725 or WP_002515979.1 | -
MTHFC: Methenyltetrahydrofolate Cyclohydrolase | H2O + 5,10-Methenyltetrahydrofolate <-> 10-Formyltetrahydrofolate + H+ | cytosol | 3.5.4.9 | (HMPREF9205_RS03155 or WP_032496461.1) or (HMPREF9205_RS05740 and HMPREF9205_RS05740) | -
THFHL: rxn03005 | N2-Formyl-N1-(5-phospho-D-ribosyl)glycinamide + 2 H+ + 5,6,7,8-Tetrahydrofolate <-> N1-(5-Phospho-D-ribosyl)glycinamide + H2O + 5,10-Methenyltetrahydrofolate | cytosol | - | WP_002515979.1 or HMPREF9205_RS05725 | -
FOLD3: dihydropteroate synthase | 2-Amino-4-hydroxy-6-hydroxymethyl-7,8-dihydropteridine diphosphate + 4-Aminobenzoate -> Dihydropteroate + Diphosphate | cytosol | 2.5.1.15 | 679193.4.2282.peg | -
AKP1: alkaline phosphatase (Dihydroneopterin) | 7,8-dihydroneopterin 3-triphosphate(4-) + 3 H2O -> Dihydroneopterin + 2 H+ + 3 phosphate | cytosol | 3.1.3.1 | WP_002515940.1 or WP_002515873.1 or WP_002515785.1 or WP_002513310.1 | -
DHNPA: dihydroneopterin aldolase | Dihydroneopterin -> 2-Amino-4-hydroxy-6-hydroxymethyl-7,8-dihydropteridine + glycolaldehyde | cytosol | 4.1.2.25 | 679193.4.2281_7.peg | -
HPPK: 2-amino-4-hydroxy-6-hydroxymethyldihydropteridine diphosphokinase | 2-Amino-4-hydroxy-6-hydroxymethyl-7,8-dihydropteridine + ATP -> 2-Amino-4-hydroxy-6-hydroxymethyl-7,8-dihydropteridine diphosphate + AMP + H+ | cytosol | 2.7.6.3 | 679193.4.2280.peg | -
DAPMDH: Meso-diaminopimelate D-dehydrogenase | meso-2,6-Diaminoheptanedioate + H2O + NADP+ <-> H+ + L-2-Amino-6-oxopimelate + NADPH + Ammonium | cytosol | 1.4.1.16 | 679193.4.822.peg | -
DNTPPA: Dihydroneopterin triphosphate pyrophosphatase | 7,8-dihydroneopterin 3-triphosphate(4-) + H2O -> Dihydroneopterin monophosphate + H+ + Diphosphate | cytosol | 3.6.1.- | - | -
DNMPPA: Dihydroneopterin monophosphate dephosphorylase | Dihydroneopterin monophosphate + H2O -> Dihydroneopterin + phosphate | cytosol | 3.6.1.- | - | -
FTHFCL: 5-Formethyltetrahydrofolate Cyclo-Ligase | 5-formyltetrahydrofolate(2-) + ATP -> ADP + 5,10-Methenyltetrahydrofolate + phosphate | cytosol | 6.3.3.2 | (WP_002548169.1 or HMPREF9205_RS01505) or HMPREF9205_RS02220 | -
r0120: GTP 7, 8-8, 9-Dihydrolase | GTP + H2O -> Formamidopyrimidine nucleoside triphosphate | cytosol | 3.5.4.16 | HMPREF9205_RS00485 | -
r0775: Formamidopyrimidine Nucleoside Triphosphate 7, 8-8, 9-Dihydrolase | Formamidopyrimidine nucleoside triphosphate + H2O -> 2,5-Diaminopyrimidine nucleoside triphosphate + Formate + H+ | cytosol | 3.5.4.16 | HMPREF9205_RS00485 | -
r0777: GTP 7, 8-8, 9-Dihydrolase | 2,5-Diaminopyrimidine nucleoside triphosphate -> 2,5-Diamino-6-(5-triphosphoryl-3,4-trihydroxy-2-oxopentyl)- amino-4-oxopyrimidine | cytosol | 3.5.4.16 | HMPREF9205_RS00485 | -
r0708: 2-Amino-4-Hydroxy-6- (Erythro-1, 2, 3-Trihydroxypropyl) Dihydropteridine Triphosphate 7, 8-8, 9-Dihydrolase | 7,8-dihydroneopterin 3-triphosphate(4-) + H2O -> 2,5-Diamino-6-(5-triphosphoryl-3,4-trihydroxy-2-oxopentyl)- amino-4-oxopyrimidine | cytosol | 3.5.4.16 | HMPREF9205_RS00485 | -

Genes: HMPREF9205_RS07205, WP_002517988.1, 679193.4.1821.peg, 679193.4.1498_21_22.peg, WP_002515940.1, WP_002515873.1, WP_002515785.1, WP_002513310.1, 679193.4.822.peg, HMPREF9205_RS06065, 679193.4.1019_12.peg, 679193.4.383_11_19.peg, 679193.4.2281_7.peg, HMPREF9205_RS00515, WP_002517047.1, WP_002520560.1, 679193.4.2282.peg, HMPREF9205_RS05725, WP_002515979.1, HMPREF9205_RS08875, WP_002548169.1, HMPREF9205_RS01505, HMPREF9205_RS02220, WP_002516034.1, HMPREF9205_RS05755, WP_032496461.1, HMPREF9205_RS03155, 679193.4.2280.peg, HMPREF9205_RS09265, HMPREF9205_RS05740, HMPREF9205_RS00485